Spermidine Biosynthesis and Metabolism (SMP0498152)

Organism: Bacteroides xylanisolvens XB1A
Category: Metabolite Pathway / Metabolic
Propagated by homology from SMP0002097

Summary:
Spermidine metabolism starts with S-adenosyl-L-methionine reacting with a hydrogen ion through a adenosylmethionine decarboxylase resulting in the release of a carbon dioxide and a S-adenosyl 3-(methylthio)propylamine. The later compound in turn reacts with putrescine resulting in the release of a hydrogen ion, a spermidine and a S-methyl-5'-thioadenosine. S-methyl-5'-thioadenosine in turn reacts with a water molecule through a 5-methylthioadenosine nucleosidase resulting in the release of a adenine and a S-methyl-5-thio-D-ribose which in in turn is released into the environment.